One subsystem of 140.36 (emmamglass/Bacterial_Pathogens_GENRE_Database), a genome-scale metabolic model of Borrelia hermsii: 5 reactions and 3 genes.
The model file names no subsystems; reactions are grouped by the subsystem or pathway that their identifiers have in BiGG, VMH, KEGG or MetaCyc, so a group may be only a fragment of its pathway.
Gene identifiers with a prefix, such as hht:F506_08165, appear to be sequence matches in KEGG and can belong to other species.

1. ASNN, EC 3.5.1.1, 3.5.1.38
   L-Asparagine + H2O => L-Aspartate + NH3  (cytosol)
   Genes: hht:F506_08165

2. L-Aspartate ammonia-lyase, EC 3.5.1.38, 4.3.1.1
   L-Aspartate <=> NH3 + Fumarate  (cytosol)

3. GLUN, EC 3.5.1.2, 3.5.1.38, 6.3.5.4
   H2O + L-Glutamine => NH3 + L-Glutamate  (cytosol)
   Genes: hht:F506_08165 or haxi:HAALTHF_04080n

4. 2-Oxosuccinamate amidohydrolase, EC 3.5.1.-, 3.5.1.3
   2-Oxosuccinamate + H2O <=> Oxaloacetate + NH3  (cytosol)
   Genes: hgn:E6W36_08880

5. 2-Oxoglutaramate amidohydrolase, EC 3.5.1.-, 3.5.1.111, 3.5.1.3
   2-Oxoglutaramate + H2O <=> 2-Oxoglutarate + NH3  (cytosol)
   Genes: hgn:E6W36_08880

Genes: hht:F506_08165, haxi:HAALTHF_04080n, hgn:E6W36_08880

Subsystem: Alanine, aspartate and glutamate metabolism